A KEGG organism pathway
Organism: Pseudoalteromonas sp. R3 (Prokaryotes > Bacteria > other Gammaproteobacteria > Pseudoalteromonas)
Genes are placed on KEGG's reference pathway by orthology. The organism may not use every step.

Reactions:
  L-Selenocysteine => L-Alanine + Hydrogen selenide. L-Selenocysteine + Reduced acceptor <=> Hydrogen selenide + L-Alanine + Acceptor (R03599, EC 4.4.1.16). Catalysed by cysteine desulfurase / selenocysteine lyase: ELR70_16215.
  Selenate => Adenylyl selenate. ATP + Selenate <=> Diphosphate + Adenylyl selenate (R04929, EC 2.7.7.4). Catalysed by sulfate adenylyltransferase subunit 1: cysN (ELR70_06245); sulfate adenylyltransferase subunit 2: cysD (ELR70_06250).
  L-Selenocysteine => L-Selenocystathionine. O-Phosphorylhomoserine + L-Selenocysteine <=> L-Selenocystathionine + Orthophosphate (R04944, EC 2.5.1.48). Catalysed by cystathionine gamma-synthase: metB (ELR70_05870).
  L-Selenocystathionine => Selenohomocysteine. L-Selenocystathionine + H2O <=> Selenohomocysteine + Ammonia + Pyruvate (R04941, EC 4.4.1.13). Catalysed by cysteine-S-conjugate beta-lyase: ELR70_09970.
  Selenohomocysteine => L-Selenomethionine. Selenohomocysteine + 5-Methyltetrahydropteroyltri-L-glutamate <=> L-Selenomethionine + Tetrahydropteroyltri-L-glutamate (R09365, EC 2.1.1.13, 2.1.1.14). Catalysed by 5-methyltetrahydrofolate--homocysteine methyltransferase: ELR70_19410; 5-methyltetrahydropteroyltriglutamate--homocysteine methyltransferase: ELR70_02975.
  L-Selenomethionine => Methaneselenol. L-Selenomethionine + H2O <=> Methaneselenol + Ammonia + 2-Oxobutanoate (R04770, EC 4.4.1.11). Catalysed by methionine-gamma-lyase: ELR70_09625.
  L-Selenomethionine => Selenomethionyl-tRNA(Met). ATP + L-Selenomethionine + tRNA(Met) <=> AMP + Diphosphate + Selenomethionyl-tRNA(Met) (R04773, EC 6.1.1.10). Catalysed by methionyl-tRNA synthetase: ELR70_16580.
  L-Selenocysteine => L-Selenocystathionine. O-Succinyl-L-homoserine + L-Selenocysteine <=> L-Selenocystathionine + Succinate (R04946, EC 2.5.1.48). Catalysed by cystathionine gamma-synthase: metB.
  Selenite => Hydrogen selenide. Hydrogen selenide + 3 NADP+ + 3 H2O <=> Selenite + 3 NADPH + 5 H+ (R03596, EC 1.8.1.9). Catalysed by thioredoxin reductase (NADPH): trxB (ELR70_12960).
  Methylselenic acid => Methaneselenol. 2 NADPH + 2 H+ + Methylselenic acid <=> 2 NADP+ + 2 H2O + Methaneselenol (R09372, EC 1.8.1.9). Catalysed by thioredoxin reductase (NADPH): trxB.

This pathway is Selenocompound metabolism - Pseudoalteromonas sp. R3.
KEGG pathway psrr00450
Class: Metabolism > Metabolism of other amino acids
